SRR9275557.asm1 (Gibbons-Lab/2021_microbiome_course_data): Energy Production and Conversion
Organism: an organism or community that the file does not name
3 reactions and 1 gene.
The model file names no subsystems; reactions are grouped by the subsystem or pathway that their identifiers have in BiGG, VMH, KEGG or MetaCyc, so a group may be only a fragment of its pathway.

1. FADH2 dehydrogenase (menaquinone 7 as acceptor) (FADH2D)
   FADH2 + Menaquinone 7 => FAD + Menaquinol 7  (cytosol)

2. Glyceraldehyde-3-phosphate dehydrogenase (GAPD_1)
   Glyceraldehyde 3-phosphate + NAD+ + Phosphate => 3-Phospho-D-glyceroyl phosphate + NADH + H+  (cytosol)
   Genes: k141_25_86

3. D-ribulokinase (reversible) (RBK_Dr_1)
   ATP + D-Ribulose => ADP + D-Ribulose 5-phosphate + H+  (cytosol)